Pyrimidine catabolism in Delftia acidovorans SPH-1
Subsystem of AGORA 1.03 Delftia acidovorans SPH-1, a genome-scale metabolic model of Delftia acidovorans SPH-1. It holds 16 reactions and 16 genes.

- cytosine + Water + proton => Ammonium + uracil in the cytosol. Cytosine Deaminase (EC 3.5.4.1), encoded by g.1274.peg.4301.
- dCMP + Water + proton <=> dUMP + Ammonium in the cytosol. DCMP Deaminase (EC 3.5.4.12), encoded by g.1274.peg.2710.
- dUMP + Water => Deoxyuridine + hydrogenphosphate in the cytosol. 5-Nucleotidase (dUMP) (EC 3.1.3.5, 3.1.3.89), encoded by (g.1274.peg.5076 or g.1274.peg.5963) or g.1274.peg.4610.
- 5,6-dihydrouracil + Water => N-carbamoyl-beta-alaninate + proton in the cytosol. Dihydropyrimidinase (5, 6-Dihydrouracil) (EC 3.5.2.2), encoded by g.1274.peg.2220 or (g.1274.peg.3343 or g.1274.peg.1485 or g.1274.peg.5174).
- N-carbamoyl-beta-alaninate + Water + 2 proton => beta-alanine + carbon dioxide + Ammonium in the cytosol. B-Ureidopropionase (EC 3.5.1.6), encoded by g.1274.peg.5502.
- 5,6-dihydrothymine + Water => 3-Ureidoisobutyrate + proton in the cytosol. Dihydropyrimidinase (Dihydrothymine) (EC 3.5.2.2), encoded by g.1274.peg.2220 or (g.1274.peg.5174 or g.1274.peg.1485 or g.1274.peg.3343).
- 3-Ureidoisobutyrate + Water + 2 proton => D-3-Amino-isobutanoate + carbon dioxide + Ammonium in the cytosol. Beta-Ureidopropionase (D-3-Amino-Isobutanoate Forming), encoded by g.1274.peg.5502.
- dUTP + Water => dUMP + proton + Diphosphate in the cytosol. DUTP Diphosphatase (EC 3.6.1.-, 3.6.1.23, 3.6.1.9), encoded by g.1274.peg.4146 or (g.1274.peg.4267 or g.1274.peg.1244).
- 5-Methylcytosine + Water + proton => Ammonium + Thymine in the cytosol. 5-Methylcytosine aminohydrolase, encoded by g.1274.peg.4301.
- hydrogenphosphate + Thymidine <=> 2-Deoxy-D-ribose 1-phosphate + Thymine in the cytosol. Thymidine Phosphorylase (EC 2.4.2.2, 2.4.2.4), encoded by g.1274.peg.5434 or g.1274.peg.2718.
- Water + UMP => hydrogenphosphate + Uridine in the cytosol. 5-Nucleotidase (UMP) (EC 3.1.3.5), encoded by g.1274.peg.5076 or g.1274.peg.5963.
- dCMP + Water => Deoxycytidine + hydrogenphosphate in the cytosol. 5-Nucleotidase (dCMP) (EC 3.1.3.5, 3.1.3.89), encoded by g.1274.peg.5963 or g.1274.peg.5076.
- Deoxycytidine + Water + proton => Deoxyuridine + Ammonium in the cytosol. Deoxycytidine Deaminase (EC 3.5.4.5), encoded by g.1274.peg.3825.
- CMP + Water => Cytidine + hydrogenphosphate in the cytosol. 5-Nucleotidase (CMP) (EC 3.1.3.5, 3.1.3.91), encoded by g.1274.peg.5076 or g.1274.peg.5963.
- Cytidine + Water + proton => Ammonium + Uridine in the cytosol. Cytidine Deaminase (EC 3.5.4.5), encoded by g.1274.peg.3825.
- dTMP + Water => hydrogenphosphate + Thymidine in the cytosol. 5-Nucleotidase (dTMP) (EC 3.1.3.35, 3.1.3.5, 3.1.3.89), encoded by g.1274.peg.5076 or g.1274.peg.5963.

Genes: g.1274.peg.5502, g.1274.peg.4301, g.1274.peg.3825, g.1274.peg.2710, g.1274.peg.2220, g.1274.peg.3343, g.1274.peg.1485, g.1274.peg.5174, g.1274.peg.4146, g.1274.peg.4267, g.1274.peg.1244, g.1274.peg.5076, g.1274.peg.5963, g.1274.peg.4610, g.1274.peg.5434, g.1274.peg.2718